# De Novo Triacylglycerol Biosynthesis TG(i-21:0/17:0/i-13:0) (SMP0107661, PW108702)

Organism: Rattus norvegicus
Category: Metabolic

## Description
A triglyceride (TG, triacylglycerol, TAG, or triacylglyceride) is an ester derived from glycerol and three fatty acids. Triglycerides are the main constituents of body fat in humans and other animals, as well as vegetable fat. They are also present in the blood to enable the bidirectional transference of adipose fat and blood glucose from the liver, and are a major component of human skin oils (Wikipedia). De novo biosynthesis of triglycerides is also known as the phosphatidic acid pathway, and it is mainly associated with the liver and adipose tissue. All membrane-localized enzymes are coloured dark green in the image. First, dihydroxyacetone phosphate (or glycerone phosphate) from glycolysis is used by the cytosolic enzyme glycerol-3-phosphate dehydrogenase [NAD(+)] to synthesize sn-glycerol 3-phosphate. Second, the mitochondrial outer membrane enzyme glycerol-3-phosphate acyltransferase esterifies an acyl-group to the sn-1 position of sn-glycerol 3-phosphate to form 1-acyl-sn-glycerol 3-phosphate (lysophosphatidic acid or LPA). The next three steps are localized to the endoplasmic reticulum membrane. The enzyme 1-acyl-sn-glycerol-3-phosphate acyltransferase converts LPA into phosphatidic acid (1,2-diacyl-sn-glycerol 3-phosphate) by esterifying an acyl-group to the sn-2 position of the glycerol backbone. Next, magnesium-dependent phosphatidate phosphatase catalyzes the conversion of phosphatidic acid into diacylglycerol. Last, the enzyme diacylglycerol O-acyltransferase synthesizes triacylglycerol from diacylglycerol and a fatty acyl-CoA.

## Reactions and transport
1. NADH + Dihydroxyacetone phosphate + Hydrogen Ion => NAD + Glycerol 3-phosphate; catalyst: Glycerol-3-phosphate dehydrogenase [NAD(+)], cytoplasmic (Gpd1l)
2. Isoheneicosanoyl-CoA + Glycerol 3-phosphate => Coenzyme A + LPA(i-21:0/0:0); catalyst: Glycerol-3-phosphate acyltransferase 2, mitochondrial (Gpat2)
3. Transport: LPA(i-21:0/0:0) [Mitochondrial Outer Membrane] => LPA(i-21:0/0:0) [Endoplasmic Reticulum Membrane]
4. Heptadecanoyl-CoA + LPA(i-21:0/0:0) => Coenzyme A + PA(i-21:0/17:0); catalyst: 1-acylglycerol-3-phosphate O-acyltransferase 1
5. Water + PA(i-21:0/17:0) => DG(i-21:0/17:0/0:0) + Phosphate; catalyst: Lipin 2
6. DG(i-21:0/17:0/0:0) + Isotridecanoyl-CoA => TG(i-21:0/17:0/i-13:0) + Coenzyme A; catalyst: Diacylglycerol O-acyltransferase (Dgat1)

## Linked pathways
Glycolysis via Dihydroxyacetone phosphate

## Proteins
Glycerol-3-phosphate dehydrogenase [NAD(+)] (Gpd1l, D3ZAP9); Glycerol-3-phosphate acyltransferase 2, mitochondrial (Gpat2, D3ZI76); 1-acylglycerol-3-phosphate O-acyltransferase 1; Lipin 2; Diacylglycerol O-acyltransferase 1 (Dgat1, Q9ERM3)

## Metabolites
Coenzyme A; DG(i-21:0/17:0/0:0); Dihydroxyacetone phosphate; Glycerol 3-phosphate; Heptadecanoyl-CoA; Hydrogen Ion; Isoheneicosanoyl-CoA; Isotridecanoyl-CoA; LPA(i-21:0/0:0); NAD; NADH; PA(i-21:0/17:0); Phosphate; TG(i-21:0/17:0/i-13:0); Water